One subsystem of BiGGr 562_50220, a genome-scale metabolic model of Escherichia coli (genome 562.50220): 208 reactions and 204 genes.
The model file names no subsystems; reactions are grouped by the subsystem or pathway that their identifiers have in BiGG, VMH, KEGG or MetaCyc, so a group may be only a fragment of its pathway.

1. phosphopentomutase, EC 5.4.2, 5.4.2.2, 5.4.2.7
   alpha-D-ribose 1-phosphate(2-) ⇌ D-ribofuranose 5-phosphate(2-)  (cytosol)
   Genes: EKAEDLHP_01009

2. ribose 5-phosphate phosphatase
   water + D-ribofuranose 5-phosphate(2-) → hydrogenphosphate + D-ribofuranose  (cytosol)
   Genes: EKAEDLHP_00093 or EKAEDLHP_02756 or EKAEDLHP_00242 or EKAEDLHP_03125 or EKAEDLHP_01704

3. ribokinase, EC 2.7.1.15
   ATP(4-) + D-ribofuranose → ADP(3-) + hydron + D-ribofuranose 5-phosphate(2-)  (cytosol)
   Genes: EKAEDLHP_01645

4. Propionate kinase, EC 2.7.2.15
   ADP(3-) + propanoyl phosphate(2-) ⇌ ATP(4-) + propionate  (cytosol)
   Genes: EKAEDLHP_02297

5. xylulokinase, EC 2.7.1.17
   ATP(4-) + D-xylulose → ADP(3-) + hydron + D-xylulose 5-phosphate(2-)  (cytosol)
   Genes: EKAEDLHP_00929 or EKAEDLHP_01858

6. galactokinase, EC 2.7.1.6
   ATP(4-) + alpha-D-galactose ⇌ ADP(3-) + alpha-D-galactose 1-phosphate(2-) + hydron  (cytosol)
   Genes: EKAEDLHP_00161

7. UDPglucose--hexose-1-phosphate uridylyltransferase, EC 2.7.7.12
   alpha-D-galactose 1-phosphate(2-) + UDP-alpha-D-glucose(2-) ⇌ D-glucopyranose 1-phosphate(2-) + UDP-alpha-D-galactose(2-)  (cytosol)
   Genes: EKAEDLHP_00160

8. phosphoglucomutase, EC 5.4.2.2, 5.4.2.5, 5.4.2.8
   D-glucopyranose 1-phosphate(2-) ⇌ D-glucopyranose 6-phosphate(2-)  (cytosol)
   Genes: EKAEDLHP_02756 or EKAEDLHP_00228 or EKAEDLHP_04111

9. alpha,alpha-trehalose-phosphate synthase (UDP-forming), EC 2.4.1.15
   D-glucopyranose 6-phosphate(2-) + UDP-alpha-D-glucose(2-) → hydron + alpha,alpha-trehalose 6-phosphate(2-) + UDP(3-)  (cytosol)
   Genes: EKAEDLHP_03522

10. Cinnamate dioxygenase, EC 1.14.12.19
   trans-cinnamate + hydron + NADH(2-) + dioxygen → (E)-3-[(5S,6R)-5,6-dihydroxycyclohexa-1,3-dienyl]acrylate + NAD(1-)  (cytosol)
   Genes: EKAEDLHP_02875 and EKAEDLHP_02879 and EKAEDLHP_02877 and EKAEDLHP_02878

11. 2,3-dihydroxycinnamate dehydrogenase, EC 1.3.1.87
   (E)-3-[(5S,6R)-5,6-dihydroxycyclohexa-1,3-dienyl]acrylate + NAD(1-) → trans-caffeate + hydron + NADH(2-)  (cytosol)
   Genes: EKAEDLHP_02876

12. 2,3-dihydroxycinnamate 1,2-dioxygenase, EC 1.13.11.16
   trans-caffeate + dioxygen → hydron + 2-hydroxy-6-oxonona-2,4,7-trienedioate  (cytosol)
   Genes: EKAEDLHP_00597

13. lacaldehyde reductase (S-propane-1,2-diol forming), EC 1.1.1.77
   hydron + (S)-lactaldehyde + NADH(2-) ⇌ (S)-propane-1,2-diol + NAD(1-)  (cytosol)
   Genes: EKAEDLHP_02648

14. aldehyde dehydrogenase (butanal, NAD)
   butanal + water + NAD(1-) → butyrate + 2 hydron + NADH(2-)  (cytosol)

15. Acetyl-CoA:butyrate-CoA transferase, EC 2.8.3.8
   acetyl-CoA(4-) + butyrate → acetate + butyryl-CoA(4-)  (cytosol)
   Genes: GAP

16. alcohol dehydrogenase (glycerol), EC 1.1.1.21, 1.1.1.72
   D-glyceraldehyde + hydron + NADH(2-) ⇌ glycerol + NAD(1-)  (cytosol)
   Genes: EKAEDLHP_03976 or EKAEDLHP_04192

17. glycerol kinase, EC 2.7.1.30
   ATP(4-) + glycerol → ADP(3-) + sn-glycerol 3-phosphate(2-) + hydron  (cytosol)
   Genes: EKAEDLHP_01462

18. glycerol-3-phosphatase, EC 3.1.3.2, 3.1.3.21
   sn-glycerol 3-phosphate(2-) + water → glycerol + hydrogenphosphate  (cytosol)
   Genes: EKAEDLHP_00093 or EKAEDLHP_00242

19. Glycerol dehydrogenase, EC 1.1.1.6
   glycerol + NAD(1-) → dihydroxyacetone + hydron + NADH(2-)  (cytosol)
   Genes: EKAEDLHP_01439

20. Dihydroxyacetone phosphotransferase, EC 2.7.1.121
   dihydroxyacetone + phosphonatoenolpyruvate → glycerone phosphate(2-) + pyruvate  (cytosol)
   Genes: EKAEDLHP_04234 and EKAEDLHP_04236 and EKAEDLHP_03015 and EKAEDLHP_03016 and EKAEDLHP_04235

21. Rhamnulose-1-phosphate aldolase, EC 4.1.2.19
   L-rhamnulose 1-phosphate(2-) ⇌ glycerone phosphate(2-) + (S)-lactaldehyde  (cytosol)
   Genes: EKAEDLHP_01486

22. Tagatose-bisphosphate aldolase, EC 4.1.2.40
   D-tagatofuranose 1,6-bisphosphate(4-) ⇌ glycerone phosphate(2-) + glyceraldehyde 3-phosphate(2-)  (cytosol)
   Genes: (EKAEDLHP_02283 and EKAEDLHP_02276) or (EKAEDLHP_03312 and EKAEDLHP_03311)

23. glycerol-3-phosphate dehydrogenase (NADP), EC 1.1.1.94
   sn-glycerol 3-phosphate(2-) + NADP(3-) ⇌ glycerone phosphate(2-) + hydron + NADPH(4-)  (cytosol)
   Genes: EKAEDLHP_01806

24. L-fuculose 1-phosphate aldolase, EC 4.1.2.17
   L-fuculose 1-phosphate(2-) ⇌ glycerone phosphate(2-) + (S)-lactaldehyde  (cytosol)
   Genes: EKAEDLHP_02706 or EKAEDLHP_02647

25. alkaline phosphatase, EC 3.1.3, 3.1.3.1, 3.1.3.2
   glycerone phosphate(2-) + water → dihydroxyacetone + hydrogenphosphate  (cytosol)
   Genes: EKAEDLHP_02756

26. lactaldehyde dehydrogenase, EC 1.2.1.22
   water + (S)-lactaldehyde + NAD(1-) → 2 hydron + (S)-lactate + NADH(2-)  (cytosol)
   Genes: EKAEDLHP_04046

27. sorbitol-6-phosphate dehydrogenase, EC 1.1.1.140
   NAD(1-) + D-glucitol 6-phosphate(2-) ⇌ beta-D-fructofuranose 6-phosphate(2-) + hydron + NADH(2-)  (cytosol)
   Genes: EKAEDLHP_02740

28. mannose-6-phosphate isomerase, EC 5.3.1.8
   alpha-D-mannose 6-phosphate(2-) ⇌ beta-D-fructofuranose 6-phosphate(2-)  (cytosol)
   Genes: EKAEDLHP_03803

29. mannitol-1-phosphate 5-dehydrogenase, EC 1.1.1.17
   D-mannitol 1-phosphate(2-) + NAD(1-) ⇌ beta-D-fructofuranose 6-phosphate(2-) + hydron + NADH(2-)  (cytosol)
   Genes: EKAEDLHP_01817

30. D-fructose 6-phosphate phosphatase
   beta-D-fructofuranose 6-phosphate(2-) + water → beta-D-fructofuranose + hydrogenphosphate  (cytosol)
   Genes: EKAEDLHP_00093 or EKAEDLHP_01704 or EKAEDLHP_02756 or EKAEDLHP_03125 or EKAEDLHP_01569

31. xylose isomerase, EC 5.3.1.5
   D-glucopyranose ⇌ beta-D-fructofuranose  (cytosol)
   Genes: EKAEDLHP_01857

32. hexokinase (D-fructose:ATP), EC 2.7.1.1, 2.7.1.4
   ATP(4-) + beta-D-fructofuranose → ADP(3-) + beta-D-fructofuranose 6-phosphate(2-) + hydron  (cytosol)
   Genes: EKAEDLHP_00555

33. Allulose 6-phosphate epimerase, EC 5.1.3, 5.1.3.-
   D-psicose 6-phosphate(2-) ⇌ beta-D-fructofuranose 6-phosphate(2-)  (cytosol)
   Genes: GAP

34. Galactitol-1-phosphate dehydrogenase, EC 1.1.1.251, 1.1.1.
   galactitol 1-phosphate(2-) + NAD(1-) ⇌ hydron + NADH(2-) + D-tagatopyranose 1-phosphate(2-)  (cytosol)
   Genes: EKAEDLHP_03316

35. Mannonate oxidoreductase, EC 1.1.1.57
   D-mannonate + NAD(1-) ⇌ D-fructofuranuronate + hydron + NADH(2-)  (cytosol)
   Genes: EKAEDLHP_03896

36. glucuronate isomerase (D-glucuronate), EC 5.3.1.12
   D-glucopyranuronate ⇌ D-fructofuranuronate  (cytosol)
   Genes: EKAEDLHP_02322

37. tagaturonate reductase, EC 1.1.1.58
   D-altronate + NAD(1-) ⇌ hydron + NADH(2-) + D-tagaturonate  (cytosol)
   Genes: EKAEDLHP_03925

38. 2-dehydro-L-gulonate reductase (NADH)
   2-dehydro-L-idonate + hydron + NADH(2-) → L-idonate + NAD(1-)  (cytosol)
   Genes: EKAEDLHP_01869

39. L-idonate 5-dehydrogenase, EC 1.1.1.264, 1.1.1.366
   5-dehydro-D-gluconate + hydron + NADH(2-) ⇌ L-idonate + NAD(1-)  (cytosol)
   Genes: GAP

40. 2,3-dihydroxyphenylpropionate dehydrogenase, EC 1.3.1.87
   3-(cis-5,6-dihydroxycyclohexa-1,3-dienyl)propanoate + NAD(1-) → 3-(2,3-dihydroxyphenyl)propanoate + hydron + NADH(2-)  (cytosol)
   Genes: EKAEDLHP_02876

41. 2,3-dihydroxypheylpropionate 1,2-dioxygenase, EC 1.13.11.16
   3-(2,3-dihydroxyphenyl)propanoate + dioxygen → hydron + 2-hydroxy-6-oxonona-2,4-dienedioate  (cytosol)
   Genes: EKAEDLHP_00597

42. 2,5-diketo-D-gluconate reductase (NADPH), EC 1.1.1, 1.1.1.215
   2,5-didehydro-D-gluconate + hydron + NADPH(4-) → 5-dehydro-D-gluconate + NADP(3-)  (cytosol)
   Genes: EKAEDLHP_01869

43. 5-keto-D-gluconate 5-reductase
   D-gluconate + NAD(1-) ⇌ 5-dehydro-D-gluconate + hydron + NADH(2-)  (cytosol)
   Genes: EKAEDLHP_02604

44. L-indonate 5-dehydrogenase (NADP), EC 1.1.1.264
   5-dehydro-D-gluconate + hydron + NADPH(4-) → L-idonate + NADP(3-)  (cytosol)
   Genes: GAP

45. aldehyde dehydrogenase (acetaldehyde, NADP), EC 1.2.1.-, 1.2.1.4, 1.2.1.5
   acetaldehyde + water + NADP(3-) → acetate + 2 hydron + NADPH(4-)  (cytosol)
   Genes: EKAEDLHP_01830 or EKAEDLHP_02407 or EKAEDLHP_02413 or EKAEDLHP_00455 or EKAEDLHP_01108

46. 2-dehydro-L-gulonate reductase (NADPH)
   2-dehydro-L-idonate + hydron + NADPH(4-) → L-idonate + NADP(3-)  (cytosol)
   Genes: EKAEDLHP_01869

47. gamma-glutamyl-gamma aminobutyric acid dehydrogenase, EC 1.2.1.-
   gamma-glutamyl-gamma-aminobutyraldehyde + water + NADP(3-) ⇌ 4-(L-gamma-glutamylamino)butanoate + 2 hydron + NADPH(4-)  (cytosol)
   Genes: EKAEDLHP_04128

48. gamma-glutamyl-gamma-aminobutyric acid hydrolase, EC 3.5.1.94
   4-(L-gamma-glutamylamino)butanoate + water → gamma-aminobutyric acid + L-glutamate(1-)  (cytosol)
   Genes: EKAEDLHP_04130

49. gamma glutamyl putrescine synthase, EC 6.3.1.11
   ATP(4-) + L-glutamate(1-) + 1,4-butanediammonium → ADP(3-) + gamma-L-glutamylputrescinium(1+) + hydron + hydrogenphosphate  (cytosol)
   Genes: EKAEDLHP_04131

50. gamma glutamyl putrescine oxidase
   gamma-L-glutamylputrescinium(1+) + water + dioxygen → gamma-glutamyl-gamma-aminobutyraldehyde + hydrogen peroxide + ammonium  (cytosol)
   Genes: EKAEDLHP_04127

51. Hydroxypyruvate reductase (NADPH), EC 1.1.1, 1.1.1.79, 1.1.1.81
   hydron + 3-hydroxypyruvate + NADPH(4-) → D-glycerate + NADP(3-)  (cytosol)
   Genes: EKAEDLHP_04378 or EKAEDLHP_01869

52. aldehyde dehydrogenase (propanal, NADP)
   water + NADP(3-) + propanal → 2 hydron + NADPH(4-) + propionate  (cytosol)
   Genes: EKAEDLHP_01830 or EKAEDLHP_01108 or EKAEDLHP_02407

53. 3-keto-L-gulonate 6-phosphate decarboxylase, EC 4.1.1.85
   3-dehydro-L-gulonate 6-phosphate + hydron → carbon dioxide + L-xylulose 5-phosphate(2-)  (cytosol)
   Genes: EKAEDLHP_01180 or EKAEDLHP_01841

54. L-xylulose 5-phosphate 3-epimerase, EC 5.-.-.-, 5.1.3.22
   L-xylulose 5-phosphate(2-) → L-ribulose 5-phosphate(2-)  (cytosol)
   Genes: EKAEDLHP_01179 or EKAEDLHP_01840

55. L-ribulose-phosphate 4-epimerase, EC 5.1.3.4
   L-ribulose 5-phosphate(2-) ⇌ D-xylulose 5-phosphate(2-)  (cytosol)
   Genes: EKAEDLHP_00931 or EKAEDLHP_01178 or EKAEDLHP_01839

56. 2,3 dioxo-L-gulonate reductase, EC 1.1.1.130
   2,3-diketogulonate + hydron + NADH(2-) → 3-dehydro-L-gulonate + NAD(1-)  (cytosol)
   Genes: EKAEDLHP_01847

57. 3-keto-L-gulonate kinase, EC 2.7.1.53
   3-dehydro-L-gulonate + ATP(4-) → 3-dehydro-L-gulonate 6-phosphate + ADP(3-) + hydron  (cytosol)
   Genes: EKAEDLHP_01842

58. 2,5-diketo-D-gluconate reductase
   2,5-didehydro-D-gluconate + hydron + NADPH(4-) → 2-dehydro-L-idonate + NADP(3-)  (cytosol)
   Genes: EKAEDLHP_02406 or EKAEDLHP_00786

59. 2-Dehydro-L-gulonate reductase to gluconate (NADH)
   2-dehydro-L-idonate + hydron + NADH(2-) → D-gluconate + NAD(1-)  (cytosol)
   Genes: EKAEDLHP_01869

60. ureidoglycolate dehydrogenase, EC 1.1.1.154, 1.1.1.350
   NAD(1-) + (-)-ureidoglycolate → hydron + NADH(2-) + oxalurate  (cytosol)
   Genes: EKAEDLHP_00438

61. 3-(3-hydroxy-phenyl)propionate hydroxylase, EC 1.14.13.127
   3-(3-hydroxyphenyl)propanoate + hydron + NADH(2-) + dioxygen → 3-(2,3-dihydroxyphenyl)propanoate + water + NAD(1-)  (cytosol)
   Genes: EKAEDLHP_00598

62. malate decarboxylating oxidoreductase (decarboxylating), EC 1.1.1.83
   (R)-malate(2-) + NAD(1-) → carbon dioxide + NADH(2-) + pyruvate  (cytosol)
   Genes: EKAEDLHP_03619

63. Hydroxypyruvate reductase (NADH), EC 1.1.1.26, 1.1.1.29, 1.1.1.81
   hydron + 3-hydroxypyruvate + NADH(2-) → D-glycerate + NAD(1-)  (cytosol)
   Genes: EKAEDLHP_04378 or EKAEDLHP_01869

64. L-galactonate oxidoreductase, EC 1.1.1.
   L-galactonate + NAD(1-) → hydron + NADH(2-) + D-tagaturonate  (cytosol)
   Genes: EKAEDLHP_01036

65. Phenylpropanoate Dioxygenase, EC 1.14.12.19
   hydron + NADH(2-) + dioxygen + 3-phenylpropionate → 3-(cis-5,6-dihydroxycyclohexa-1,3-dienyl)propanoate + NAD(1-)  (cytosol)
   Genes: EKAEDLHP_02875 and EKAEDLHP_02879 and EKAEDLHP_02877 and EKAEDLHP_02878

66. aldehyde dehydrogenase (phenylacetaldehyde, NAD), EC 1.2.1.39, 1.2.1.5
   water + NAD(1-) + phenylacetaldehyde ⇌ 2 hydron + NADH(2-) + phenylacetate  (cytosol)
   Genes: EKAEDLHP_04072

67. 3-hydroxycinnamate hydroxylase, EC 1.14.13.127
   trans-3-coumarate + hydron + NADH(2-) + dioxygen → trans-caffeate + water + NAD(1-)  (cytosol)
   Genes: EKAEDLHP_00598

68. 7-?-hydroxysteroid dehydrogenase
   Cholate c + NAD(1-) → 3alpha,12alpha-dihydroxy-7-oxo-5beta-cholanate + hydron + NADH(2-)  (cytosol)
   Genes: EKAEDLHP_03796

69. Propane-1,2-diol:NADP+ 1-oxidoreductase, EC 1.1.1
   hydron + (R)-lactaldehyde + NADPH(4-) → (R)-propane-1,2-diol + NADP(3-)  (cytosol)
   Genes: EKAEDLHP_00619

70. oxepin-CoA hydrolase/ 3-oxo-5,6-dehydrosuberyl-CoA semialdehyde dehydrogenase (NADP+)
   2-oxepin-2(3H)-ylideneacetyl-CoA(4-) + 2 water + NADP(3-) → 3-oxo-5,6-dehydrosuberyl-CoA(5-) + 2 hydron + NADPH(4-)  (cytosol)
   Genes: EKAEDLHP_04070

71. 3-oxo-5,6-dehydrosuberyl-CoA thiolase, EC 2.3.1.223
   3-oxo-5,6-dehydrosuberyl-CoA(5-) + coenzyme A(4-) → 2,3-didehydroadipoyl-CoA(5-) + acetyl-CoA(4-)  (cytosol)
   Genes: EKAEDLHP_04060 and EKAEDLHP_04063

72. 2,3-dehydroadipyl-CoA hydratase, EC 4.2.1.17
   2,3-didehydroadipoyl-CoA(5-) + water ⇌ (3S)-hydroxyadipyl-CoA(5-)  (cytosol)
   Genes: EKAEDLHP_04064

73. 3-hydroxyadipyl-CoA dehydrogenase (NAD+), EC 1.1.1.157, 1.1.1.35
   (3S)-hydroxyadipyl-CoA(5-) + NAD(1-) ⇌ hydron + NADH(2-) + 3-oxoadipyl-CoA(5-)  (cytosol)
   Genes: EKAEDLHP_04062

74. Methylmalonyl-CoA decarboxylase, EC 4.1.1.41, 4.1.1.9
   hydron + (S)-methylmalonyl-CoA(5-) → carbon dioxide + propionyl-CoA(4-)  (cytosol)
   Genes: EKAEDLHP_02517

75. Propanoyl-CoA: succinate CoA-transferase, EC 2.8.3.1
   propionyl-CoA(4-) + succinate(2-) → propionate + succinyl-CoA(5-)  (cytosol)
   Genes: EKAEDLHP_02516

76. acetate-CoA ligase (ADP-forming), EC 6.2.1.13
   ATP(4-) + coenzyme A(4-) + propionate → ADP(3-) + hydrogenphosphate + propionyl-CoA(4-)  (cytosol)
   Genes: EKAEDLHP_01305 or EKAEDLHP_00610

77. Phosphate acetyltransferase, EC 2.3.1.222, 2.3.1.8
   hydrogenphosphate + propionyl-CoA(4-) → coenzyme A(4-) + propanoyl phosphate(2-)  (cytosol)
   Genes: EKAEDLHP_03121

78. phenylacetate-CoA ligase, EC 6.2.1.30
   ATP(4-) + coenzyme A(4-) + phenylacetate → adenosine 5'-monophosphate(2-) + phenylacetyl-CoA(4-) + diphosphate(3-)  (cytosol)
   Genes: EKAEDLHP_04059

79. phenylacetyl-CoA thioesterase
   water + phenylacetyl-CoA(4-) → coenzyme A(4-) + hydron + phenylacetate  (cytosol)
   Genes: EKAEDLHP_04061

80. maltose O-acetyltransferase, EC 2.3.1.79
   acetyl-CoA(4-) + maltose ⇌ 1-O-acetylmaltose + coenzyme A(4-)  (cytosol)
   Genes: EKAEDLHP_00489

81. D-glucose O-acetyltransferase, EC 2.3.1.79
   acetyl-CoA(4-) + D-glucopyranose ⇌ 6-O-acetyl-beta-D-glucose + coenzyme A(4-)  (cytosol)
   Genes: EKAEDLHP_00489

82. 2-Oxobutanoate formate lyase, EC 2.3.1, 2.3.1.54
   2-oxobutanoate + coenzyme A(4-) → formate + propionyl-CoA(4-)  (cytosol)
   Genes: (EKAEDLHP_00013 and EKAEDLHP_00012 and EKAEDLHP_02838) or (EKAEDLHP_00013 and EKAEDLHP_00012) or (EKAEDLHP_00013 and EKAEDLHP_02298)

83. Formyl-CoA Transferase, EC 2.8.3.16
   formyl-CoA(4-) + oxalate(2-) ⇌ formate + oxalyl-CoA(5-)  (cytosol)
   Genes: EKAEDLHP_03055

84. Oxalyl-CoA decarboxylase, EC 4.1.1.8
   hydron + oxalyl-CoA(5-) → carbon dioxide + formyl-CoA(4-)  (cytosol)
   Genes: EKAEDLHP_03056

85. 2-methylcitrate synthase, EC 2.3.3.5
   water + oxaloacetate(2-) + propionyl-CoA(4-) → 2-methylcitrate(3-) + coenzyme A(4-) + hydron  (cytosol)
   Genes: EKAEDLHP_00612

86. 2-methylcitrate dehydratase, EC 4.2.1.79
   2-methylcitrate(3-) → (Z)-but-2-ene-1,2,3-tricarboxylate + water  (cytosol)
   Genes: EKAEDLHP_00611

87. 2-methylisocitrate dehydratase, EC 4.2.1.99
   (Z)-but-2-ene-1,2,3-tricarboxylate + water ⇌ (2S,3R)-3-hydroxybutane-1,2,3-tricarboxylate  (cytosol)
   Genes: EKAEDLHP_00877

88. methylisocitrate lyase, EC 4.1.3.30
   (2S,3R)-3-hydroxybutane-1,2,3-tricarboxylate ⇌ pyruvate + succinate(2-)  (cytosol)
   Genes: EKAEDLHP_00613

89. 2-dehydro-3-deoxy-6-phosphogalactonate aldolase, EC 4.1.2.21, 4.1.2.55
   6-phosphonato-2-dehydro-3-deoxy-D-galactate(3-) ⇌ glyceraldehyde 3-phosphate(2-) + pyruvate  (cytosol)
   Genes: EKAEDLHP_01708

90. Glyceraldehyde-3-phosphate phosphatase
   glyceraldehyde 3-phosphate(2-) + water → D-glyceraldehyde + hydrogenphosphate  (cytosol)
   Genes: EKAEDLHP_03686

91. 2-keto-3-deoxy-L-rhamnonate aldolase
   2-dehydro-3-deoxy-L-rhamnonate ⇌ (S)-lactaldehyde + pyruvate  (cytosol)
   Genes: EKAEDLHP_03167

92. lacaldehyde reductase (S-propane-1,2-diol forming)
   hydron + (S)-lactaldehyde + NADPH(4-) → (S)-propane-1,2-diol + NADP(3-)  (cytosol)
   Genes: EKAEDLHP_00619

93. 1,3-propanediol dehydrogenase
   3-hydroxypropanal + hydron + NADPH(4-) ⇌ propane-1,3-diol + NADP(3-)  (cytosol)
   Genes: EKAEDLHP_02407

94. acrylyl-CoA reductase, EC 1.3.1.-, 1.3.1.84
   NADP(3-) + propionyl-CoA(4-) ⇌ hydron + NADPH(4-) + acryloyl-CoA(4-)  (cytosol)
   Genes: EKAEDLHP_02163

95. 2,5-diketo-D-gluconate reductase (NADH)
   2,5-didehydro-D-gluconate + hydron + NADH(2-) → 5-dehydro-D-gluconate + NAD(1-)  (cytosol)
   Genes: EKAEDLHP_01869

96. 5-dehydro-D-gluconate reductase, EC 1.1.1, 1.1.1.69
   5-dehydro-D-gluconate + hydron + NADPH(4-) → D-gluconate + NADP(3-)  (cytosol)
   Genes: GAP

97. 3-Hydroxypropanal Dehydrogenase
   3-hydroxypropanal + water + NAD(1-) → 3-hydroxypropionate + 2 hydron + NADH(2-)  (cytosol)
   Genes: EKAEDLHP_04128

98. 2-Dehydro-L-gulonate reductase to gluconate (NADPH)
   2-dehydro-L-idonate + hydron + NADPH(4-) → D-gluconate + NADP(3-)  (cytosol)
   Genes: EKAEDLHP_01869

99. NADPH-dependent curcumin reductase
   curcumin + hydron + NADPH(4-) → dihydrocurcumin + NADP(3-)  (cytosol)
   Genes: EKAEDLHP_04014

100. NADPH-dependent dihydrocurcumin reductase
   dihydrocurcumin + hydron + NADPH(4-) → NADP(3-) + tetrahydrocurcumin  (cytosol)
   Genes: EKAEDLHP_04014

101. 3-sulfolactaldehyde reductase
   hydron + NADH(2-) + 3-sulfolactaldehyde(1-) → 3-sulfopropanediol(1-) + NAD(1-)  (cytosol)
   Genes: EKAEDLHP_01513

102. myo-Inositol:oxygen oxidoreductase, EC 1.13.99.1
   myo-inositol + dioxygen ⇌ D-glucopyranuronate + water + hydron  (cytosol)
   Genes: EKAEDLHP_01940

103. ring 1,2-phenylacetyl-CoA epoxidase (NADPH)
   hydron + NADPH(4-) + dioxygen + phenylacetyl-CoA(4-) → water + NADP(3-) + 2-(1,2-epoxy-1,2-dihydrophenyl)acetyl-CoA(4-)  (cytosol)
   Genes: EKAEDLHP_04066 and EKAEDLHP_04069 and EKAEDLHP_04065 and EKAEDLHP_04068 and EKAEDLHP_04067

104. ring 1,2-epoxyphenylacetyl-CoA isomerase (oxepin-CoA forming)
   2-(1,2-epoxy-1,2-dihydrophenyl)acetyl-CoA(4-) ⇌ 2-oxepin-2(3H)-ylideneacetyl-CoA(4-)  (cytosol)
   Genes: EKAEDLHP_04063

105. 2-dehydro-3-deoxy-D-arabinonate Aldolase
   2-dehydro-3-deoxy-D-arabinonate ⇌ (Z)-1,2-ethenediol + pyruvate  (cytosol)
   Genes: GAP

106. Methylmalonyl-CoA mutase
   succinyl-CoA(5-) → (S)-methylmalonyl-CoA(5-)  (cytosol)
   Genes: EKAEDLHP_02519

107. acetyl-CoA:acetoacetyl-CoA transferase, EC 2.8.3.8, 2.8.3.9
   acetoacetate + acetyl-CoA(4-) → acetoacetyl-CoA(4-) + acetate  (cytosol)
   Genes: EKAEDLHP_03719

108. Acetyl-CoA:hexanoate-CoA transferase, EC 2.8.3.8
   acetyl-CoA(4-) + hexanoate → acetate + hexanoyl-CoA(4-)  (cytosol)
   Genes: GAP

109. glucuronate isomerase (D-galacturonate), EC 5.3.1.12
   aldehydo-D-galacturonate ⇌ D-tagaturonate  (cytosol)
   Genes: EKAEDLHP_02322

110. 2-hydroxy-6-ketonona-2,4-dienedioic acid hydrolase, EC 3.7.1.14
   water + 2-hydroxy-6-oxonona-2,4-dienedioate → hydron + 2-oxopent-4-enoate + succinate(2-)  (cytosol)
   Genes: EKAEDLHP_00596

111. 2-oxopent-4-enoate hydratase, EC 4.2.1.80
   water + 2-oxopent-4-enoate → (S)-4-hydroxy-2-oxopentanoate  (cytosol)
   Genes: EKAEDLHP_00595

112. 4-hydroxy-2-oxopentanoate aldolase, EC 4.1.2, 4.1.2.n4, 4.1.3.39
   (S)-4-hydroxy-2-oxopentanoate → acetaldehyde + pyruvate  (cytosol)
   Genes: EKAEDLHP_00593

113. 2-hydroxy-6-ketononotrienedioate hydrolase, EC 3.7.1.14
   water + 2-hydroxy-6-oxonona-2,4,7-trienedioate → fumarate(2-) + hydron + 2-oxopent-4-enoate  (cytosol)
   Genes: EKAEDLHP_00596

114. trehalose-6-phosphate hydrolase, EC 3.2.1.122, 3.2.1.93
   water + alpha,alpha-trehalose 6-phosphate(2-) → D-glucopyranose 6-phosphate(2-) + D-glucopyranose  (cytosol)
   Genes: EKAEDLHP_01133

115. Fructoselysine phosphate deglycase
   fructoselysine 6-phosphate(1-) + water ⇌ D-glucopyranose 6-phosphate(2-) + L-lysinium(1+)  (cytosol)
   Genes: EKAEDLHP_02058

116. trehalose-phosphatase, EC 3.1.3.12
   water + alpha,alpha-trehalose 6-phosphate(2-) → hydrogenphosphate + alpha,alpha-trehalose  (cytosol)
   Genes: EKAEDLHP_03521

117. alpha,alpha-trehalase, EC 3.2.1.28
   water + alpha,alpha-trehalose → 2 D-glucopyranose  (cytosol)
   Genes: EKAEDLHP_01905

118. UDPglucose 4-epimerase, EC 5.1.3.2
   UDP-alpha-D-glucose(2-) ⇌ UDP-alpha-D-galactose(2-)  (cytosol)
   Genes: EKAEDLHP_00159

119. hexokinase (D-mannose:ATP), EC 2.7.1.1, 2.7.1.7
   ATP(4-) + D-mannopyranose → ADP(3-) + hydron + alpha-D-mannose 6-phosphate(2-)  (cytosol)

120. mannose 6-phosphate phosphatase
   water + alpha-D-mannose 6-phosphate(2-) → D-mannopyranose + hydrogenphosphate  (cytosol)
   Genes: EKAEDLHP_00093 or EKAEDLHP_03686 or EKAEDLHP_01704 or EKAEDLHP_01569

121. phosphomannomutase, EC 5.4.2.8
   alpha-D-mannose 1-phosphate(2-) ⇌ alpha-D-mannose 6-phosphate(2-)  (cytosol)
   Genes: EKAEDLHP_03368

122. L-ribulokinase (L-ribulose), EC 2.7.1.16
   ATP(4-) + L-ribulose → ADP(3-) + hydron + L-ribulose 5-phosphate(2-)  (cytosol)
   Genes: EKAEDLHP_00929

123. 2-dehydro-3-deoxygluconokinase, EC 2.7.1.178, 2.7.1.45
   2-dehydro-3-deoxy-D-gluconate + ATP(4-) → 2-dehydro-3-deoxy-6-phosphonato-D-gluconate(3-) + ADP(3-) + hydron  (cytosol)
   Genes: EKAEDLHP_01898

124. fructose-1-phosphate kinase, EC 2.7.1.56
   ATP(4-) + beta-D-fructofuranose 1-phosphate(2-) → ADP(3-) + beta-D-fructofuranose 1,6-bisphosphate(4-) + hydron  (cytosol)
   Genes: EKAEDLHP_03238

125. L-fuculokinase, EC 2.7.1.51
   ATP(4-) + L-fuculose → ADP(3-) + L-fuculose 1-phosphate(2-) + hydron  (cytosol)
   Genes: EKAEDLHP_02644

126. N-acetyl-D-mannosamine kinase, EC 2.7.1.60
   N-acetyl-D-mannosamine + ATP(4-) → N-acetyl-D-mannopyranosamine 6-phosphate(2-) + ADP(3-) + hydron  (cytosol)
   Genes: EKAEDLHP_02193

127. N-acetylmannosamine 6-phosphate epimerase, EC 5.1.3.9
   N-acetyl-D-mannopyranosamine 6-phosphate(2-) ⇌ N-acetyl-D-glucosamine 6-phosphate(2-)  (cytosol)
   Genes: EKAEDLHP_02192

128. N-acetylglucosamine-6-phosphate deacetylase, EC 3.5.1.25
   N-acetyl-D-glucosamine 6-phosphate(2-) + water → acetate + alpha-D-glucosamine 6-phosphate(1-)  (cytosol)
   Genes: EKAEDLHP_00240

129. glucosamine-6-phosphate deaminase, EC 3.5.99.6
   alpha-D-glucosamine 6-phosphate(1-) + water → beta-D-fructofuranose 6-phosphate(2-) + ammonium  (cytosol)
   Genes: EKAEDLHP_00239

130. 2-dehydro-3-deoxygalactonokinase, EC 2.7.1.178, 2.7.1.58
   2-dehydro-3-deoxy-D-galactonate + ATP(4-) → 6-phosphonato-2-dehydro-3-deoxy-D-galactate(3-) + ADP(3-) + hydron  (cytosol)
   Genes: EKAEDLHP_01707

131. Fructoselysine Kinase
   ATP(4-) + fructosyllysine(1+) → ADP(3-) + fructoselysine 6-phosphate(1-) + hydron  (cytosol)
   Genes: EKAEDLHP_02056

132. ribose 1-phosphokinase
   ATP(4-) + alpha-D-ribose 1-phosphate(2-) → ADP(3-) + hydron + alpha-D-ribose 1,5-bisphosphate(4-)  (cytosol)

133. ribose-1,5-bisphosphokinase, EC 2.7.4.23
   ATP(4-) + alpha-D-ribose 1,5-bisphosphate(4-) → ADP(3-) + 5-O-phosphonato-alpha-D-ribofuranosyl diphosphate(5-)  (cytosol)
   Genes: EKAEDLHP_01284

134. rhamnulokinase, EC 2.7.1.5
   ATP(4-) + L-rhamnulose → ADP(3-) + hydron + L-rhamnulose 1-phosphate(2-)  (cytosol)
   Genes: EKAEDLHP_01484

135. L-xylulokinase, EC 2.7.1.53
   ATP(4-) + L-xylulose → ADP(3-) + hydron + L-xylulose 5-phosphate(2-)  (cytosol)
   Genes: EKAEDLHP_00929 or EKAEDLHP_01842

136. 6-deoxy-6-sulfofructose kinase
   ATP(4-) + 6-deoxy-6-sulfo-D-fructofuranose(1-) → ADP(3-) + hydron + 6-deoxy-6-sulfo-D-fructofuranose 1-phosphate(3-)  (cytosol)
   Genes: EKAEDLHP_01512

137. 6-deoxy-6-sulfofructose-1-phosphate aldolase
   6-deoxy-6-sulfo-D-fructofuranose 1-phosphate(3-) → glycerone phosphate(2-) + 3-sulfolactaldehyde(1-)  (cytosol)
   Genes: EKAEDLHP_01514

138. ?-D-ribose 1-methylphosphonate 5-triphosphate synthase
   ATP(4-) + methylphosphonate(1-) → adenine + alpha-D-ribose 1-methylphosphonate 5-triphosphate(5-)  (cytosol)
   Genes: EKAEDLHP_01282 and EKAEDLHP_01278 and EKAEDLHP_01279 and EKAEDLHP_01277

139. RPnTP hydrolase
   water + alpha-D-ribose 1-methylphosphonate 5-triphosphate(5-) → hydron + diphosphate(3-) + alpha-D-ribose 1-methylphosphonate 5-phosphate(3-)  (cytosol)
   Genes: EKAEDLHP_01283

140. carbon-phosphorous lyase
   alpha-D-ribose 1-methylphosphonate 5-phosphate(3-) → methane + 5-phosphonato-alpha-D-ribose cyclic-1,2-phosphate(3-)  (cytosol)
   Genes: EKAEDLHP_01280

141. 5-phospho-?-D-ribosyl 1,2-cyclic phosphate phosphodiesterase
   water + 5-phosphonato-alpha-D-ribose cyclic-1,2-phosphate(3-) → hydron + alpha-D-ribose 1,5-bisphosphate(4-)  (cytosol)
   Genes: EKAEDLHP_01286

142. Allose kinase, EC 2.7.1.55
   aldehydo-D-allose + ATP(4-) → ADP(3-) + D-allose 6-phosphate(2-) + hydron  (cytosol)
   Genes: GAP

143. Allose 6-phosphate isomerase, EC 5.3.1.6
   D-allose 6-phosphate(2-) ⇌ D-psicose 6-phosphate(2-)  (cytosol)
   Genes: GAP

144. arabinose-5-phosphate isomerase, EC 5.3.1.13
   D-ribulose 5-phosphate(2-) ⇌ aldehydo-D-arabinose 5-phosphate(2-)  (cytosol)
   Genes: EKAEDLHP_02212 or EKAEDLHP_02737

145. L-rhamnose isomerase, EC 5.3.1.14
   L-rhamnopyranose ⇌ L-rhamnulose  (cytosol)
   Genes: EKAEDLHP_01485

146. L(+)-tartrate dehydratase, EC 4.2.1.32
   L-tartrate(2-) → water + oxaloacetate(2-)  (cytosol)
   Genes: EKAEDLHP_02351 and EKAEDLHP_02352

147. D-mannonate hydrolyase, EC 4.2.1.8
   D-mannonate → 2-dehydro-3-deoxy-D-gluconate + water  (cytosol)
   Genes: EKAEDLHP_01074

148. altronate hydrolase, EC 4.2.1.7
   D-altronate → 2-dehydro-3-deoxy-D-gluconate + water  (cytosol)
   Genes: EKAEDLHP_02323

149. b-galactosidase, EC 3.2.1.108, 3.2.1.23
   water + lactose → alpha-D-galactose + D-glucopyranose  (cytosol)
   Genes: EKAEDLHP_00601

150. xylose isomerase, EC 5.3.1.5
   D-xylopyranose ⇌ D-xylulose  (cytosol)
   Genes: EKAEDLHP_01857

151. Phosphoglycolate phosphatase, EC 3.1.3.18
   2-phosphonatoglycolate(3-) + water → glycolate + hydrogenphosphate  (cytosol)
   Genes: EKAEDLHP_02045

152. Glycolate oxidase
   glycolate + ubiquinone-8 → glyoxylate + ubiquinol-8  (cytosol)
   Genes: EKAEDLHP_02444 and EKAEDLHP_02445 and EKAEDLHP_02446

153. Glycolate oxidase
   glycolate + menaquinone-8 → glyoxylate + menaquinol-8  (cytosol)
   Genes: EKAEDLHP_02444 and EKAEDLHP_02445 and EKAEDLHP_02446

154. Glycolate oxidase
   2-demethylmenaquinone-8 + glycolate → 2-demethylmenaquinol-8 + glyoxylate  (cytosol)
   Genes: EKAEDLHP_02444 and EKAEDLHP_02445 and EKAEDLHP_02446

155. adenosine hydrolase, EC 3.2.2.1, 3.2.2.7, 3.2.2.8
   adenosine + water → adenine + D-ribofuranose  (cytosol)
   Genes: EKAEDLHP_00961

156. L-arabinose isomerase, EC 5.3.1.4, 5.3.1.5
   aldehydo-L-arabinose ⇌ L-ribulose  (cytosol)
   Genes: EKAEDLHP_00930

157. L-fucose isomerase, EC 5.3.1.3
   alpha-L-fucose ⇌ L-fuculose  (cytosol)
   Genes: EKAEDLHP_02645

158. 2-O-alpha-mannosyl-6-phosphate-D-glycerate hydrolase, EC 3.2.1.170
   water + 2-O-(6-phospho-alpha-D-mannosyl)-D-glycerate → D-glycerate + alpha-D-mannose 6-phosphate(2-)  (cytosol)
   Genes: EKAEDLHP_00187

159. N-acetylmuramate 6-phosphate hydrolase, EC 4.2.1.126
   N-acetyl-beta-muramate 6-phosphate + water → N-acetyl-D-glucosamine 6-phosphate(2-) + (R)-lactate  (cytosol)
   Genes: EKAEDLHP_03004

160. Cytidine hydrolase, EC 3.2.2.3, 3.2.2.8
   cytidine + water → cytosine + D-ribofuranose  (cytosol)
   Genes: EKAEDLHP_03244 or EKAEDLHP_00262 or EKAEDLHP_00961

161. Taurine dioxygenase, EC 1.14.11.17
   2-oxoglutarate(2-) + dioxygen + taurine → ammonioacetaldehyde + carbon dioxide + hydron + sulfite + succinate(2-)  (cytosol)
   Genes: EKAEDLHP_00581

162. phosphopentomutase 2 (deoxyribose), EC 5.4.2.7
   2-deoxy-alpha-D-ribose 1-phosphate(2-) ⇌ 2-deoxy-D-ribofuranose 5-phosphate(2-)  (cytosol)
   Genes: EKAEDLHP_01009

163. deoxyribose-phosphate aldolase, EC 4.1.2.4
   2-deoxy-D-ribofuranose 5-phosphate(2-) → acetaldehyde + glyceraldehyde 3-phosphate(2-)  (cytosol)
   Genes: EKAEDLHP_01011

164. N-Acetylneuraminate lyase, EC 4.1.3.3
   N-acetyl-beta-neuraminate → N-acetyl-D-mannosamine + pyruvate  (cytosol)
   Genes: EKAEDLHP_02190

165. glucarate dehydratase, EC 4.2.1.40
   D-glucarate(2-) → 5-dehydro-4-deoxy-D-glucarate(2-) + water  (cytosol)
   Genes: EKAEDLHP_02659 or EKAEDLHP_02660

166. 5-dehydro-4-deoxyglucarate aldolase, EC 4.1.2.20
   5-dehydro-4-deoxy-D-glucarate(2-) → 2-hydroxy-3-oxopropanoate + pyruvate  (cytosol)
   Genes: EKAEDLHP_02289

167. hydroxypyruvate isomerase, EC 5.3.1.22
   3-hydroxypyruvate ⇌ 2-hydroxy-3-oxopropanoate  (cytosol)
   Genes: EKAEDLHP_00446

168. Arbutin 6-phosphate glucohydrolase, EC 3.2.1.86
   arbutin 6-phosphate(2-) + water → D-glucopyranose 6-phosphate(2-) + hydroquinone  (cytosol)
   Genes: EKAEDLHP_02534 or EKAEDLHP_01681 or EKAEDLHP_02729

169. Phytase (periplasm)
   6 water + myo-inositol hexakisphosphate(12-) → myo-inositol + 6 hydrogenphosphate  (periplasm)
   Genes: EKAEDLHP_04430

170. alpha,alpha-trehalase (periplasm), EC 3.2.1.28
   water + alpha,alpha-trehalose → 2 D-glucopyranose  (periplasm)
   Genes: EKAEDLHP_04237

171. Lyxose isomerase, EC 5.3.1.-
   L-lyxopyranose → L-xylulose  (cytosol)
   Genes: EKAEDLHP_01485

172. aldose-1-epimerase, EC 5.1.3.3
   beta-D-galactose → alpha-D-galactose  (periplasm)
   Genes: EKAEDLHP_00162

173. UDPgalactose pyrophosphohydrolase, EC 3.6.1.45
   water + UDP-alpha-D-galactose(2-) → alpha-D-galactose 1-phosphate(2-) + 2 hydron + uridine 5'-monophosphate(2-)  (periplasm)
   Genes: EKAEDLHP_00468

174. D-galactose 1-phosphatase, EC 3.1.3.94
   alpha-D-galactose 1-phosphate(2-) + water → alpha-D-galactose + hydrogenphosphate  (periplasm)
   Genes: EKAEDLHP_04407

175. UDP-N-acetyl-D-glucosamine pyrophosphohydrolase (periplasm), EC 3.6.1.45
   water + UDP-N-acetyl-alpha-D-glucosamine(2-) → N-acetyl-alpha-D-glucosamine 1-phosphate(2-) + 2 hydron + uridine 5'-monophosphate(2-)  (periplasm)
   Genes: EKAEDLHP_00468

176. N-acetyl-D-glucosamine 1-phosphatase (periplasm), EC 3.1.3.10
   N-acetyl-alpha-D-glucosamine 1-phosphate(2-) + water → N-acetyl-D-glucosamine + hydrogenphosphate  (periplasm)

177. UDP-N-acetyl-D-galactosamine pyrophosphohydrolase (periplasm), EC 3.6.1.45
   water + UDP-N-acetyl-alpha-D-galactosamine(2-) → N-acetyl-alpha-D-galactosamine 1-phosphate(2-) + 2 hydron + uridine 5'-monophosphate(2-)  (periplasm)
   Genes: EKAEDLHP_00468

178. N-acetyl-D-galactosamine 1-phosphatase (periplasm), EC 3.1.3.10
   N-acetyl-alpha-D-galactosamine 1-phosphate(2-) + water → N-acetyl-alpha-D-galactosamine + hydrogenphosphate  (periplasm)

179. UDP-D-glucuronate pyrophosphohydrolase (periplasm)
   water + UDP-alpha-D-glucuronate(3-) → 1-phosphonato-alpha-D-glucuronate(3-) + 2 hydron + uridine 5'-monophosphate(2-)  (periplasm)
   Genes: EKAEDLHP_00468

180. Glucuronate 1-phosphate phosphatase (periplasm)
   1-phosphonato-alpha-D-glucuronate(3-) + water → D-glucopyranuronate + hydrogenphosphate  (periplasm)

181. b-galactosidase, EC 3.2.1.108, 3.2.1.23
   water + lactose → alpha-D-galactose + D-glucopyranose  (periplasm)
   Genes: EKAEDLHP_03273

182. L-fucose isomerase, EC 5.3.1.3
   D-arabinopyranose ⇌ D-ribulose  (cytosol)
   Genes: EKAEDLHP_02645

183. ribose 5-phosphate phosphatase
   water + D-ribofuranose 5-phosphate(2-) → hydrogenphosphate + D-ribofuranose  (periplasm)
   Genes: EKAEDLHP_01319 or EKAEDLHP_00566

184. Uridine hydrolase, EC 3.2.2.3
   water + uridine → D-ribofuranose + uracil  (cytosol)
   Genes: EKAEDLHP_03244 or EKAEDLHP_00262 or EKAEDLHP_00961

185. galactarate dehydratase, EC 4.2.1.42
   galactarate(2-) → 5-dehydro-4-deoxy-D-glucarate(2-) + water  (cytosol)
   Genes: EKAEDLHP_02287

186. glycerol 2-phosphate phosphatase (periplasmic), EC 3.1.3.19
   glycerol 2-phosphate(2-) + water → glycerol + hydrogenphosphate  (periplasm)
   Genes: EKAEDLHP_01319 or EKAEDLHP_00566

187. UDPglucose pyrophosphohydrolase, EC 3.6.1.45, 3.6.1.8, 3.6.1.9
   water + UDP-alpha-D-glucose(2-) → D-glucopyranose 1-phosphate(2-) + 2 hydron + uridine 5'-monophosphate(2-)  (periplasm)
   Genes: EKAEDLHP_00468

188. galactonate dehydratase, EC 4.2.1.140, 4.2.1.6
   D-galactonate → 2-dehydro-3-deoxy-D-galactonate + water  (cytosol)
   Genes: EKAEDLHP_01709

189. 2-deoxyglucose-6-phosphatase, EC 3.1.3.68
   2-deoxy-D-glucopyranose 6-phosphate(2-) + water → 2-deoxy-D-glucopyranose + hydrogenphosphate  (cytosol)
   Genes: EKAEDLHP_01569 or EKAEDLHP_03686 or EKAEDLHP_03125 or EKAEDLHP_00501

190. 6-phospho-beta-glucosidase
   6-phosphonato-beta-D-glucosyl-(1->4)-D-glucose(2-) + water → D-glucopyranose 6-phosphate(2-) + D-glucopyranose  (cytosol)
   Genes: EKAEDLHP_03678 or EKAEDLHP_02729 or EKAEDLHP_01681

191. D(-)-tartrate dehydratase, EC 4.2.1.81
   D-tartrate(2-) → water + oxaloacetate(2-)  (cytosol)
   Genes: EKAEDLHP_01256

192. fructoselysine 3-epimerase
   psicosyllysine(1+) ⇌ fructosyllysine(1+)  (cytosol)
   Genes: EKAEDLHP_02057

193. cyclic bis(3->5')diguanylate phosphodiesterase
   c-di-GMP(2-) + water → pGpG(3-) + hydron  (cytosol)
   Genes: EKAEDLHP_02915 or EKAEDLHP_03965 or EKAEDLHP_01899 or EKAEDLHP_04143 or EKAEDLHP_00633

194. Phosphogluconate phosphatase
   6-phosphonatooxy-D-gluconate + water → D-gluconate + hydrogenphosphate  (cytosol)
   Genes: EKAEDLHP_01687 or EKAEDLHP_02756

195. glycerol-2-phosphate phosphatase, EC 3.1.3.19
   glycerol 2-phosphate(2-) + water → glycerol + hydrogenphosphate  (cytosol)
   Genes: EKAEDLHP_02884

196. 2-hydroxyethyldisulfide reductase
   2,2'-dithiodiethanol + 2 glutathionate(1-) → glutathione disulfide(2-) + 2 mercaptoethanol  (cytosol)
   Genes: EKAEDLHP_02427 or EKAEDLHP_03116

197. phenylhydantoinase
   D-5-phenylhydantoin + water → N-carbamoyl-D-phenylglycine  (cytosol)
   Genes: EKAEDLHP_02562

198. hydroxyphenylacetyl-CoA thioesterase
   3,4-dihydroxyphenylacetyl-CoA(4-) + water → (3,4-dihydroxyphenyl)acetate + coenzyme A(4-) + hydron  (cytosol)
   Genes: EKAEDLHP_04061

199. chito-oligosaccharide mono-deacetylase
   diacetylchitobiose-6'-phosphate(2-) + water → acetate + N'-monoacetylchitobiose-6'-phosphate(1-)  (cytosol)
   Genes: EKAEDLHP_03679

200. monoacetylchitobiose-6-phosphate hydrolase
   water + N'-monoacetylchitobiose-6'-phosphate(1-) → N-acetyl-D-glucosamine 6-phosphate(2-) + 2-ammonio-2-deoxy-D-glucopyranose  (cytosol)
   Genes: EKAEDLHP_03678

201. erythrose-4-phosphate phosphatase
   D-erythrose 4-phosphate(2-) + water → D-erythrose + hydrogenphosphate  (cytosol)
   Genes: EKAEDLHP_00093 or EKAEDLHP_03125 or EKAEDLHP_02756 or EKAEDLHP_01569 or EKAEDLHP_03686

202. Ribulose-5-Phosphate Phosphatase
   water + D-ribulose 5-phosphate(2-) → hydrogenphosphate + D-ribulose  (cytosol)
   Genes: EKAEDLHP_03125

203. 3-phosphohydroxypyruvate phosphatase
   3-phosphonatooxypyruvate(3-) + water → 3-hydroxypyruvate + hydrogenphosphate  (cytosol)
   Genes: EKAEDLHP_03606

204. sulfoquinovosidase
   water + 3-(alpha-D-6-sulfoquinovosyl)-sn-glycerol(1-) → glycerol + 6-sulfo-alpha-D-quinovose(1-)  (cytosol)
   Genes: EKAEDLHP_01517

205. sulfoquinovose isomerase
   6-sulfo-alpha-D-quinovose(1-) → 6-deoxy-6-sulfo-D-fructofuranose(1-)  (cytosol)
   Genes: EKAEDLHP_01515

206. D-fructose 1-phosphate phosphatase
   beta-D-fructofuranose 1-phosphate(2-) + water → beta-D-fructofuranose + hydrogenphosphate  (cytosol)
   Genes: EKAEDLHP_02756 or EKAEDLHP_03125 or EKAEDLHP_00093 or EKAEDLHP_01704

207. D-xylonate dehydratase
   D-xylonate ⇌ 2-dehydro-3-deoxy-D-arabinonate + water  (cytosol)
   Genes: GAP

208. L-rhamnonate dehydratase
   L-rhamnonate ⇌ water + 2-dehydro-3-deoxy-L-rhamnonate  (cytosol)
   Genes: GAP

Genes: EKAEDLHP_03803, EKAEDLHP_00929, EKAEDLHP_01858, EKAEDLHP_01645, EKAEDLHP_01462, EKAEDLHP_01009, EKAEDLHP_02212, EKAEDLHP_02737, EKAEDLHP_02444, EKAEDLHP_02445, EKAEDLHP_02446, EKAEDLHP_00239, EKAEDLHP_01830, EKAEDLHP_02407, EKAEDLHP_02413, EKAEDLHP_00455, EKAEDLHP_01108, EKAEDLHP_01485, EKAEDLHP_00931, EKAEDLHP_01178, EKAEDLHP_01839, EKAEDLHP_02351, EKAEDLHP_02352, EKAEDLHP_02289, EKAEDLHP_00160, EKAEDLHP_01074, EKAEDLHP_02323, EKAEDLHP_02322, EKAEDLHP_01898, EKAEDLHP_01857, EKAEDLHP_00159, EKAEDLHP_00601, EKAEDLHP_01133, EKAEDLHP_00093, EKAEDLHP_00242, EKAEDLHP_02875, EKAEDLHP_02879, EKAEDLHP_02877, EKAEDLHP_02878, EKAEDLHP_02876, EKAEDLHP_00555, EKAEDLHP_02648, EKAEDLHP_03976, EKAEDLHP_04192, EKAEDLHP_01486, EKAEDLHP_02740, EKAEDLHP_03316, EKAEDLHP_03719, EKAEDLHP_02283, EKAEDLHP_02276, EKAEDLHP_03312, EKAEDLHP_03311, EKAEDLHP_03896, EKAEDLHP_03925, EKAEDLHP_02045, EKAEDLHP_01869, EKAEDLHP_04234, EKAEDLHP_04236, EKAEDLHP_03015, EKAEDLHP_03016, EKAEDLHP_04235, EKAEDLHP_01708, EKAEDLHP_00961, EKAEDLHP_04378, EKAEDLHP_00240, EKAEDLHP_02756, EKAEDLHP_00228, EKAEDLHP_04111, EKAEDLHP_03238, EKAEDLHP_01180, EKAEDLHP_01841, EKAEDLHP_01179, EKAEDLHP_01840, EKAEDLHP_01847, EKAEDLHP_03521, EKAEDLHP_02406, EKAEDLHP_00786, EKAEDLHP_00930, EKAEDLHP_01817, EKAEDLHP_01806, EKAEDLHP_02645, EKAEDLHP_02644, EKAEDLHP_02706, EKAEDLHP_02647, EKAEDLHP_01305, EKAEDLHP_00610, EKAEDLHP_00595, EKAEDLHP_00593, EKAEDLHP_00598, EKAEDLHP_02516, EKAEDLHP_01439, EKAEDLHP_02193, EKAEDLHP_00597, EKAEDLHP_00613, EKAEDLHP_00596, EKAEDLHP_03121, EKAEDLHP_00187, EKAEDLHP_00438, EKAEDLHP_02192, EKAEDLHP_03004, EKAEDLHP_03244, EKAEDLHP_00262, EKAEDLHP_00612, EKAEDLHP_02297, EKAEDLHP_00581, EKAEDLHP_02190, EKAEDLHP_02659, EKAEDLHP_02660, EKAEDLHP_04046, EKAEDLHP_01707, EKAEDLHP_02534, EKAEDLHP_01681, EKAEDLHP_02729, EKAEDLHP_04059, EKAEDLHP_04430, EKAEDLHP_03522, EKAEDLHP_01011, EKAEDLHP_01905, EKAEDLHP_04237, EKAEDLHP_00489, EKAEDLHP_03619, EKAEDLHP_04130, EKAEDLHP_02056, EKAEDLHP_04128, EKAEDLHP_00162, EKAEDLHP_00468, EKAEDLHP_03273, EKAEDLHP_01319, EKAEDLHP_00566, EKAEDLHP_01284, EKAEDLHP_04131, EKAEDLHP_03686, EKAEDLHP_01704, EKAEDLHP_01569, EKAEDLHP_01842, EKAEDLHP_03125, EKAEDLHP_02058, EKAEDLHP_04407, EKAEDLHP_00619, EKAEDLHP_01484, EKAEDLHP_02287, EKAEDLHP_02517, EKAEDLHP_00611, EKAEDLHP_00161, EKAEDLHP_01709, EKAEDLHP_04127, EKAEDLHP_00446, EKAEDLHP_00501, EKAEDLHP_00877, EKAEDLHP_00013, EKAEDLHP_00012, EKAEDLHP_02838, EKAEDLHP_02298, EKAEDLHP_03678, EKAEDLHP_01256, EKAEDLHP_02057, EKAEDLHP_03056, EKAEDLHP_01036, EKAEDLHP_02915, EKAEDLHP_03965, EKAEDLHP_01899, EKAEDLHP_04143, EKAEDLHP_00633, EKAEDLHP_04063, EKAEDLHP_04070, EKAEDLHP_04064, EKAEDLHP_04072, EKAEDLHP_02519, EKAEDLHP_01687, EKAEDLHP_01515, EKAEDLHP_01514, EKAEDLHP_02884, EKAEDLHP_02427, EKAEDLHP_03116, EKAEDLHP_03796, EKAEDLHP_02562, EKAEDLHP_04061, EKAEDLHP_02163, EKAEDLHP_03679, EKAEDLHP_04014, EKAEDLHP_03167, EKAEDLHP_02604, EKAEDLHP_01512, EKAEDLHP_01513, EKAEDLHP_01280, EKAEDLHP_01940, EKAEDLHP_03606, EKAEDLHP_01517, EKAEDLHP_01282, EKAEDLHP_01278, EKAEDLHP_01279, EKAEDLHP_01277, EKAEDLHP_01283, EKAEDLHP_01286, EKAEDLHP_03055, EKAEDLHP_04066, EKAEDLHP_04069, EKAEDLHP_04065, EKAEDLHP_04068, EKAEDLHP_04067, EKAEDLHP_04060, EKAEDLHP_04062, EKAEDLHP_03368, GAP

Subsystem: Alternate Carbon Metabolism